AGORA2 Escherichia coli P0304816 12: Bile acid metabolism
Organism: Escherichia coli P0304816 12
3 reactions.

1. 7-alpha-hydroxysteroid dehydrogenase
   Cholate + Nicotinamide adenine dinucleotide ⇌ 3alpha,12alpha-Dihydroxy-7-oxo-5beta-cholanate + proton + Nicotinamide adenine dinucleotide - reduced  (cytosol)

2. 7-alpha hydroxysteroid dehydrogenase, NAD+ dependent, cholate specific, periplasmatic
   Cholate [periplasm] + Nicotinamide adenine dinucleotide [cytosol] ⇌ 3alpha,12alpha-Dihydroxy-7-oxo-5beta-cholanate [periplasm] + proton [cytosol] + Nicotinamide adenine dinucleotide - reduced [cytosol]

3. 7-alpha hydroxysteroid dehydrogenase, NAD+ dependent, chenodeoxycholate specific, periplasmatic
   chenodeoxycholate [periplasm] + Nicotinamide adenine dinucleotide [cytosol] ⇌ 7-Dehydrochenodeoxycholate [periplasm] + proton [cytosol] + Nicotinamide adenine dinucleotide - reduced [cytosol]